A KEGG organism pathway
Organism: Vibrio owensii (Prokaryotes > Bacteria > other Gammaproteobacteria > Vibrio)
Derived from the reference map by orthology, which does not show that the pathway is active here.

## Reaction sequence 1
1. D-Fructose 6-phosphate => D-Glucosamine 6-phosphate. L-Glutamine + D-Fructose 6-phosphate <=> L-Glutamate + D-Glucosamine 6-phosphate (R00768, EC 2.6.1.16). Catalysed by glutamine---fructose-6-phosphate transaminase (isomerizing): A9237_06445.
2. D-Glucosamine 6-phosphate => alpha-D-Glucosamine 1-phosphate. alpha-D-Glucosamine 1-phosphate <=> D-Glucosamine 6-phosphate (R02060, EC 5.4.2.10). Catalysed by phosphoglucosamine mutase: A9237_11610.
3. alpha-D-Glucosamine 1-phosphate => N-Acetyl-alpha-D-glucosamine 1-phosphate. Acetyl-CoA + alpha-D-Glucosamine 1-phosphate <=> CoA + N-Acetyl-alpha-D-glucosamine 1-phosphate (R05332, EC 2.3.1.157). Catalysed by bifunctional UDP-N-acetylglucosamine pyrophosphorylase / glucosamine-1-phosphate N-acetyltransferase: A9237_08245.
4. N-Acetyl-alpha-D-glucosamine 1-phosphate => UDP-N-acetyl-alpha-D-glucosamine. UTP + N-Acetyl-alpha-D-glucosamine 1-phosphate <=> Diphosphate + UDP-N-acetyl-alpha-D-glucosamine (R00416, EC 2.7.7.23). Catalysed by bifunctional UDP-N-acetylglucosamine pyrophosphorylase / glucosamine-1-phosphate N-acetyltransferase: A9237_08245.
5. UDP-N-acetyl-alpha-D-glucosamine => UDP-N-acetyl-3-(1-carboxyvinyl)-D-glucosamine. Phosphoenolpyruvate + UDP-N-acetyl-alpha-D-glucosamine <=> UDP-N-acetyl-3-(1-carboxyvinyl)-D-glucosamine + Orthophosphate (R00660, EC 2.5.1.7). Catalysed by UDP-N-acetylglucosamine 1-carboxyvinyltransferase: A9237_10460.
6. UDP-N-acetyl-3-(1-carboxyvinyl)-D-glucosamine => UDP-N-acetylmuramate. UDP-N-acetylmuramate + NAD+ <=> UDP-N-acetyl-3-(1-carboxyvinyl)-D-glucosamine + NADH + H+ (R03191, EC 1.3.1.98). Catalysed by UDP-N-acetylmuramate dehydrogenase: A9237_09050. Alternatively: UDP-N-acetylmuramate + NADP+ <=> UDP-N-acetyl-3-(1-carboxyvinyl)-D-glucosamine + NADPH + H+ (R03192, EC 1.3.1.98). Catalysed by UDP-N-acetylmuramate dehydrogenase: A9237_09050.

## Reaction sequence 2
1. Sedoheptulose 7-phosphate <=> D-glycero-beta-D-manno-Heptose 7-phosphate (R05645, EC 5.3.1.28). Catalysed by D-sedoheptulose 7-phosphate isomerase: A9237_12610.
2. D-glycero-beta-D-manno-Heptose 7-phosphate => D-glycero-beta-D-manno-Heptose 1,7-bisphosphate. ATP + D-glycero-beta-D-manno-Heptose 7-phosphate <=> ADP + D-glycero-beta-D-manno-Heptose 1,7-bisphosphate (R05646, EC 2.7.1.167). Catalysed by D-beta-D-heptose 7-phosphate kinase / D-beta-D-heptose 1-phosphate adenosyltransferase: A9237_06260.
3. D-glycero-beta-D-manno-Heptose 1,7-bisphosphate => D-glycero-beta-D-manno-Heptose 1-phosphate. D-glycero-beta-D-manno-Heptose 1,7-bisphosphate + H2O <=> D-glycero-beta-D-manno-Heptose 1-phosphate + Orthophosphate (R05647, EC 3.1.3.82). Catalysed by D-glycero-D-manno-heptose 1,7-bisphosphate phosphatase: A9237_04865, A9237_15350.
4. D-glycero-beta-D-manno-Heptose 1-phosphate => ADP-D-glycero-beta-D-manno-heptose. ATP + D-glycero-beta-D-manno-Heptose 1-phosphate <=> Diphosphate + ADP-D-glycero-beta-D-manno-heptose (R05644, EC 2.7.7.70). Catalysed by D-beta-D-heptose 7-phosphate kinase / D-beta-D-heptose 1-phosphate adenosyltransferase: A9237_06260.
5. ADP-D-glycero-beta-D-manno-heptose <=> ADP-L-glycero-beta-D-manno-heptose (R05176, EC 5.1.3.20). Catalysed by ADP-L-glycero-D-manno-heptose 6-epimerase: A9237_07205.

## Reaction sequence 3
1. alpha-D-Galactose => alpha-D-Galactose 1-phosphate. ATP + alpha-D-Galactose <=> ADP + alpha-D-Galactose 1-phosphate (R01092, EC 2.7.1.6). Catalysed by galactokinase: A9237_11960.
2. alpha-D-Galactose 1-phosphate => UDP-alpha-D-galactose. UDP-glucose + alpha-D-Galactose 1-phosphate <=> D-Glucose 1-phosphate + UDP-alpha-D-galactose (R00955, EC 2.7.7.12). Catalysed by UDPglucose--hexose-1-phosphate uridylyltransferase: A9237_11955.

## Reaction sequence 4
1. UDP-N-acetyl-alpha-D-glucosamine <=> UDP-N-acetyl-D-mannosamine (R00420, EC 5.1.3.14). Catalysed by UDP-N-acetylglucosamine 2-epimerase (non-hydrolysing): A9237_07095.
2. UDP-N-acetyl-D-mannosamine => UDP-N-acetyl-D-mannosaminouronate. UDP-N-acetyl-D-mannosamine + 2 NAD+ + H2O <=> UDP-N-acetyl-D-mannosaminouronate + 2 NADH + 2 H+ (R03317, EC 1.1.1.336). Catalysed by UDP-N-acetyl-D-mannosaminuronic acid dehydrogenase: A9237_07090.

## Reaction sequence 5 (genes listed for only part of it)
1. D-Ribulose 5-phosphate => D-Arabinose 5-phosphate. D-Arabinose 5-phosphate <=> D-Ribulose 5-phosphate (R01530, EC 5.3.1.13). Catalysed by arabinose-5-phosphate isomerase: A9237_10420.
2. D-Arabinose 5-phosphate => 3-Deoxy-D-manno-octulosonate 8-phosphate. 3-Deoxy-D-manno-octulosonate 8-phosphate + Orthophosphate <=> Phosphoenolpyruvate + D-Arabinose 5-phosphate + H2O (R03254, EC 2.5.1.55). Catalysed by 2-dehydro-3-deoxyphosphooctonate aldolase (KDO 8-P synthase): A9237_04575.
3. 3-Deoxy-D-manno-octulosonate 8-phosphate => 3-Deoxy-D-manno-octulosonate. Reaction R03350. No gene is listed for this step.
4. 3-Deoxy-D-manno-octulosonate => CMP-3-deoxy-D-manno-octulosonate. CTP + 3-Deoxy-D-manno-octulosonate <=> Diphosphate + CMP-3-deoxy-D-manno-octulosonate (R03351, EC 2.7.7.38). Catalysed by 3-deoxy-manno-octulosonate cytidylyltransferase (CMP-KDO synthetase): A9237_03400.

## Reaction sequence 6 (genes listed for only part of it)
1. alpha-D-Glucose => alpha-D-Glucose 6-phosphate. Reaction R01786 or R02189. No gene is listed for this step.
2. alpha-D-Glucose 6-phosphate => D-Glucose 1-phosphate. D-Glucose 1-phosphate <=> alpha-D-Glucose 6-phosphate (R00959, EC 5.4.2.2). Catalysed by phosphoglucomutase: A9237_04100.
3. D-Glucose 1-phosphate => UDP-glucose. UTP + D-Glucose 1-phosphate <=> Diphosphate + UDP-glucose (R00289, EC 2.7.7.9). Catalysed by UTP--glucose-1-phosphate uridylyltransferase: A9237_10200.

## Reaction sequence 7 (genes listed for only part of it)
1. UDP-N-acetyl-alpha-D-glucosamine => N-Acetyl-D-mannosamine. UDP-N-acetyl-alpha-D-glucosamine + H2O <=> N-Acetyl-D-mannosamine + UDP (R00414, EC 3.2.1.183). Catalysed by UDP-N-acetylglucosamine 2-epimerase (hydrolysing): A9237_07150.
2. N-Acetyl-D-mannosamine => N-Acetylneuraminate. N-Acetylneuraminate + Orthophosphate <=> N-Acetyl-D-mannosamine + Phosphoenolpyruvate + H2O (R01804, EC 2.5.1.56). Catalysed by N-acetylneuraminate synthase: A9237_07155.
3. N-Acetylneuraminate <=> CMP-N-acetylneuraminate. Reaction R01117. No gene is listed for this step.

## Reaction sequence 8 (genes listed for only part of it)
1. Sedoheptulose 7-phosphate <=> D-glycero-alpha-D-manno-Heptose 7-phosphate (R09769, EC 5.3.1.28). Catalysed by D-sedoheptulose 7-phosphate isomerase: A9237_12610.
2. D-glycero-alpha-D-manno-Heptose 7-phosphate => D-glycero-alpha-D-manno-Heptose 1,7-bisphosphate. Reaction R09770. No gene is listed for this step.
3. D-glycero-alpha-D-manno-Heptose 1,7-bisphosphate => D-glycero-alpha-D-manno-Heptose 1-phosphate. D-glycero-alpha-D-manno-Heptose 1,7-bisphosphate + H2O <=> D-glycero-alpha-D-manno-Heptose 1-phosphate + Orthophosphate (R09771, EC 3.1.3.83). Catalysed by D-glycero-D-manno-heptose 1,7-bisphosphate phosphatase: A9237_04865, A9237_15350.
4. D-glycero-alpha-D-manno-Heptose 1-phosphate => GDP-D-glycero-alpha-D-manno-heptose. Reaction R09772. No gene is listed for this step.

## Reaction sequence 9 (genes listed for only part of it)
1. D-Fructose 6-phosphate <=> D-Mannose 6-phosphate. D-Mannose 6-phosphate <=> D-Fructose 6-phosphate (R00772, EC 5.3.1.8). Catalysed by mannose-6-phosphate isomerase: A9237_18395, A9237_21350, A9237_23290, A9237_24430.
2. D-Mannose 6-phosphate <=> D-Mannose 1-phosphate (R01818, EC 5.4.2.8). Catalysed by phosphomannomutase: A9237_23080.
3. D-Mannose 1-phosphate => GDP-mannose. Reaction R00885. No gene is listed for this step.

## Further reactions
  N-Acetyl-D-mannosamine 6-phosphate => N-Acetylneuraminate 9-phosphate. N-Acetylneuraminate 9-phosphate + Orthophosphate <=> N-Acetyl-D-mannosamine 6-phosphate + Phosphoenolpyruvate + H2O (R04435, EC 2.5.1.56). Catalysed by N-acetylneuraminate synthase: A9237_07155.
  dTDP-glucose => dTDP-4-oxo-6-deoxy-D-glucose. dTDP-glucose <=> dTDP-4-oxo-6-deoxy-D-glucose + H2O (R06513, EC 4.2.1.46). Catalysed by dTDP-glucose 4,6-dehydratase: A9237_07015.
  1,6-Anhydro-N-acetyl-beta-muramate => N-Acetylmuramic acid 6-phosphate. ATP + 1,6-Anhydro-N-acetyl-beta-muramate + H2O <=> ADP + N-Acetylmuramic acid 6-phosphate (R12755, EC 2.7.1.170). Catalysed by anhydro-N-acetylmuramic acid kinase: A9237_05685.
  UDP-glucose => UDP-glucuronate. UDP-glucose + H2O + 2 NAD+ <=> UDP-glucuronate + 2 NADH + 2 H+ (R00286, EC 1.1.1.22). Catalysed by UDPglucose 6-dehydrogenase: A9237_07030.
  UDP-glucose <=> UDP-alpha-D-galactose (R00291, EC 5.1.3.2). Catalysed by UDP-glucose 4-epimerase: A9237_11950, A9237_20975.
  D-Glucose 1-phosphate => ADP-glucose. ATP + D-Glucose 1-phosphate <=> Diphosphate + ADP-glucose (R00948, EC 2.7.7.27). Catalysed by glucose-1-phosphate adenylyltransferase: A9237_03205, A9237_17030, A9237_20720.
  alpha-D-Glucose 6-phosphate <=> D-Fructose 6-phosphate (R13199, EC 5.3.1.9). Catalysed by glucose-6-phosphate isomerase: A9237_10055.
  D-Fructose => D-Fructose 6-phosphate. ATP + D-Fructose <=> ADP + D-Fructose 6-phosphate (R00760, EC 2.7.1.4). Catalysed by fructokinase: A9237_01405.

This pathway is Biosynthesis of nucleotide sugars - Vibrio owensii.
KEGG pathway vow01250
Class: Pathway map

## Modules complete in this genome
  ADP-LDmanHep biosynthesis, sedoheptulose-7P => ADP-LDmanHep (M00064)
  UDP-Gal biosynthesis, Gal => UDP-Gal (M00554)
  UDP-GlcNAc biosynthesis, prokaryotes, Fru-6P => UDP-GlcNAc (M00909)
  UDP-MurNAc biosynthesis, Fru-6P => UDP-MurNAc (M00995)
  UDP-ManNAcA biosynthesis, UDP-GlcNAc => UDP-ManNAcA (M01014)
